Pathway: Nitrogen cycle - Desulfatibacillum aliphaticivorans
KEGG pathway dal01310
Organism: Desulfatibacillum aliphaticivorans (Prokaryotes > Bacteria > Thermodesulfobacteriota > Desulfatibacillum)
Derived from the reference map by orthology, which does not show that the pathway is active here.
Class: Pathway map

Reactions
Nitrogen => Ammonia. 16 ATP + Nitrogen + 8 Reduced ferredoxin + 8 H+ + 16 H2O <=> 16 Orthophosphate + 16 ADP + 8 Oxidized ferredoxin + 2 Ammonia + Hydrogen (R05185, EC 1.18.6.1). Catalysed by nitrogenase molybdenum-iron protein alpha chain: Dalk_1519; nitrogenase iron protein NifH: Dalk_0725, Dalk_1522; nitrogenase molybdenum-iron protein beta chain: Dalk_1518.
Hydroxylamine => Nitrite. Hydroxylamine + H2O + 4 Ferricytochrome c <=> Nitrite + 4 Ferrocytochrome c + 5 H+ (R10164, EC 1.7.2.6). Catalysed by hydroxylamine dehydrogenase: Dalk_2369, Dalk_2563, Dalk_3570.

Modules complete in this genome
Nitrogen fixation, nitrogen => ammonia (M00175)
